One subsystem of Recon3D_copy (cdanielmachado/fluxbound), a genome-scale metabolic model of Homo sapiens: 9 reactions and 100 genes (part 60 of 92).
The model file names no subsystems; reactions are grouped by the subsystem or pathway that their identifiers have in BiGG, VMH, KEGG or MetaCyc, so a group may be only a fragment of its pathway.

(continued) and DMAC2L and NSF and ATP5F1A and ATP5F1B and ATP5F1C and ATP5F1D and ATP5F1E and ATP5PB and ATP5MC1 and ATP5ME and ATP5PF and ATP5PO and ATP5MF) or (ATP5PD and ATP5MG and ATP5MGL and DMAC2L and NSF and ATP5F1A and ATP5F1B and ATP5F1C and ATP5F1D and ATP5F1E and ATP5PB and ATP5MC1 and ATP5ME and ATP5PF and ATP5PO and ATP5MF) or (ATP5PD and ATP5MG and ATP5MGL and DMAC2L and NSF and ATP5F1A and ATP5F1B and ATP5F1C and ATP5F1D and ATP5F1E and ATP5PB and ATP5MC1 and ATP5ME and ATP5PF and ATP5PO and ATP5MF) or (ATP5PD and ATP5MG and ATP5MGL and DMAC2L and NSF and ATP5F1A and ATP5F1B and ATP5F1C and ATP5F1D and ATP5F1E and ATP5PB and ATP5MC1 and ATP5ME and ATP5PF and ATP5PO and ATP5MF) or (ATP5PD and ATP5MG and ATP5MGL and DMAC2L and NSF and ATP5F1A and ATP5F1B and ATP5F1C and ATP5F1D and ATP5F1E and ATP5PB and ATP5MC1 and ATP5ME and ATP5PF and ATP5PO and ATP5MF) or (ATP5PD and ATP5MG and ATP5MGL and DMAC2L and NSF and ATP5F1A and ATP5F1B and ATP5F1C and ATP5F1D and ATP5F1E and ATP5PB and ATP5MC1 and ATP5ME and ATP5PF and ATP5PO and ATP5MF) or (ATP5PD and ATP5MG and ATP5MGL and DMAC2L and NSF and ATP5F1A and ATP5F1B and ATP5F1C and ATP5F1D and ATP5F1E and ATP5PB and ATP5MC1 and ATP5ME and ATP5PF and ATP5PO and ATP5MF) or (ATP5PD and ATP5MG and ATP5MGL and DMAC2L and NSF and ATP5F1A and ATP5F1B and ATP5F1C and ATP5F1D and ATP5F1E and ATP5PB and ATP5MC1 and ATP5ME and ATP5PF and ATP5PO and ATP5MF) or (ATP5PD and ATP5MG and ATP5MGL and DMAC2L and NSF and ATP5F1A and ATP5F1B and ATP5F1C and ATP5F1D and ATP5F1E and ATP5PB and ATP5MC1 and ATP5ME and ATP5PF and ATP5PO and ATP5MF) or (ATP5PD and ATP5MG and ATP5MGL and DMAC2L and NSF and ATP5F1A and ATP5F1B and ATP5F1C and ATP5F1D and ATP5F1E and ATP5PB and ATP5MC1 and ATP5ME and ATP5PF and ATP5PO and ATP5MF) or (ATP5PD and ATP5MG and ATP5MGL and DMAC2L and NSF and ATP5F1A and ATP5F1B and ATP5F1C and ATP5F1D and ATP5F1E and ATP5PB and ATP5MC1 and ATP5ME and ATP5PF and ATP5PO and ATP5MF) or (ATP5PD and ATP5MG and ATP5MGL and DMAC2L and NSF and ATP5F1A and ATP5F1B and ATP5F1C and ATP5F1D and ATP5F1E and ATP5PB and ATP5MC1 and ATP5ME and ATP5PF and ATP5PO and ATP5MF) or (ATP5PD and ATP5MG and ATP5MGL and DMAC2L and NSF and ATP5F1A and ATP5F1B and ATP5F1C and ATP5F1D and ATP5F1E and ATP5PB and ATP5MC1 and ATP5ME and ATP5PF and ATP5PO and ATP5MF) or (ATP5PD and ATP5MG and ATP5MGL and DMAC2L and NSF and ATP5F1A and ATP5F1B and ATP5F1C and ATP5F1D and ATP5F1E and ATP5PB and ATP5MC1 and ATP5ME and ATP5PF and ATP5PO and ATP5MF) or (ATP5PD and ATP5MG and ATP5MGL and DMAC2L and NSF and ATP5F1A and ATP5F1B and ATP5F1C and ATP5F1D and ATP5F1E and ATP5PB and ATP5MC1 and ATP5ME and ATP5PF and ATP5PO and ATP5MF) or (ATP5PD and ATP5MG and ATP5MGL and DMAC2L and NSF and ATP5F1A and ATP5F1B and ATP5F1C and ATP5F1D and ATP5F1E and ATP5PB and ATP5MC1 and ATP5ME and ATP5PF and ATP5PO and ATP5MF) or (ATP5PD and ATP5MG and ATP5MGL and DMAC2L and NSF and ATP5F1A and ATP5F1B and ATP5F1C and ATP5F1D and ATP5F1E and ATP5PB and ATP5MC1 and ATP5ME and ATP5PF and ATP5PO and ATP5MF) or (ATP5PD and ATP5MG and ATP5MGL and DMAC2L and NSF and ATP5F1A and ATP5F1B and ATP5F1C and ATP5F1D and ATP5F1E and ATP5PB and ATP5MC1 and ATP5ME and ATP5PF and ATP5PO and ATP5MF) or (ATP5PD and ATP5MG and ATP5MGL and DMAC2L and NSF and ATP5F1A and ATP5F1B and ATP5F1C and ATP5F1D and ATP5F1E and ATP5PB and ATP5MC1 and ATP5ME and ATP5PF and ATP5PO and ATP5MF) or (ATP5PD and ATP5MG and ATP5MGL and DMAC2L and NSF and ATP5F1A and ATP5F1B and ATP5F1C and ATP5F1D and ATP5F1E and ATP5PB and ATP5MC1 and ATP5ME and ATP5PF and ATP5PO and ATP5MF) or (ATP5PD and ATP5MG and ATP5MGL and DMAC2L and NSF and ATP5F1A and ATP5F1B and ATP5F1C and ATP5F1D and ATP5F1E and ATP5PB and ATP5MC1 and ATP5ME and ATP5PF and ATP5PO and ATP5MF) or (ATP5PD and ATP5MG and ATP5MGL and DMAC2L and NSF and ATP5F1A and ATP5F1B and ATP5F1C and ATP5F1D and ATP5F1E and ATP5PB and ATP5MC1 and ATP5ME and ATP5PF and ATP5PO and ATP5MF) or (ATP5PD and ATP5MG and ATP5MGL and DMAC2L and NSF and ATP5F1A and ATP5F1B and ATP5F1C and ATP5F1D and ATP5F1E and ATP5PB and ATP5MC2 and ATP5ME and ATP5PF and ATP5PO and ATP5MF) or (ATP5PD and ATP5MG and ATP5MGL and DMAC2L and NSF and ATP5F1A and ATP5F1B and ATP5F1C and ATP5F1D and ATP5F1E and ATP5PB and ATP5MC2 and ATP5ME and ATP5PF and ATP5PO and ATP5MF) or (ATP5PD and ATP5MG and ATP5MGL and DMAC2L and NSF and ATP5F1A and ATP5F1B and ATP5F1C and ATP5F1D and ATP5F1E and ATP5PB and ATP5MC2 and ATP5ME and ATP5PF and ATP5PO and ATP5MF) or (ATP5PD and ATP5MG and ATP5MGL and DMAC2L and NSF and ATP5F1A and ATP5F1B and ATP5F1C and ATP5F1D and ATP5F1E and ATP5PB and ATP5MC2 and ATP5ME and ATP5PF and ATP5PO and ATP5MF) or (ATP5PD and ATP5MG and ATP5MGL and DMAC2L and NSF and ATP5F1A and ATP5F1B and ATP5F1C and ATP5F1D and ATP5F1E and ATP5PB and ATP5MC2 and ATP5ME and ATP5PF and ATP5PO and ATP5MF) or (ATP5PD and ATP5MG and ATP5MGL and DMAC2L and NSF and ATP5F1A and ATP5F1B and ATP5F1C and ATP5F1D and ATP5F1E and ATP5PB and ATP5MC2 and ATP5ME and ATP5PF and ATP5PO and ATP5MF) or (ATP5PD and ATP5MG and ATP5MGL and DMAC2L and NSF and ATP5F1A and ATP5F1B and ATP5F1C and ATP5F1D and ATP5F1E and ATP5PB and ATP5MC2 and ATP5ME and ATP5PF and ATP5PO and ATP5MF) or (ATP5PD and ATP5MG and ATP5MGL and DMAC2L and NSF and ATP5F1A and ATP5F1B and ATP5F1C and ATP5F1D and ATP5F1E and ATP5PB and ATP5MC2 and ATP5ME and ATP5PF and ATP5PO and ATP5MF) or (ATP5PD and ATP5MG and ATP5MGL and DMAC2L and NSF and ATP5F1A and ATP5F1B and ATP5F1C and ATP5F1D and ATP5F1E and ATP5PB and ATP5MC2 and ATP5ME and ATP5PF and ATP5PO and ATP5MF) or (ATP5PD and ATP5MG and ATP5MGL and DMAC2L and NSF and ATP5F1A and ATP5F1B and ATP5F1C and ATP5F1D and ATP5F1E and ATP5PB and ATP5MC2 and ATP5ME and ATP5PF and ATP5PO and ATP5MF) or (ATP5PD and ATP5MG and ATP5MGL and DMAC2L and NSF and ATP5F1A and ATP5F1B and ATP5F1C and ATP5F1D and ATP5F1E and ATP5PB and ATP5MC2 and ATP5ME and ATP5PF and ATP5PO and ATP5MF) or (ATP5PD and ATP5MG and ATP5MGL and DMAC2L and NSF and ATP5F1A and ATP5F1B and ATP5F1C and ATP5F1D and ATP5F1E and ATP5PB and ATP5MC2 and ATP5ME and ATP5PF and ATP5PO and ATP5MF) or (ATP5PD and ATP5MG and ATP5MGL and DMAC2L and NSF and ATP5F1A and ATP5F1B and ATP5F1C and ATP5F1D and ATP5F1E and ATP5PB and ATP5MC2 and ATP5ME and ATP5PF and ATP5PO and ATP5MF) or (ATP5PD and ATP5MG and ATP5MGL and DMAC2L and NSF and ATP5F1A and ATP5F1B and ATP5F1C and ATP5F1D and ATP5F1E and ATP5PB and ATP5MC2 and ATP5ME and ATP5PF and ATP5PO and ATP5MF) or (ATP5PD and ATP5MG and ATP5MGL and DMAC2L and NSF and ATP5F1A and ATP5F1B and ATP5F1C and ATP5F1D and ATP5F1E and ATP5PB and ATP5MC2 and ATP5ME and ATP5PF and ATP5PO and ATP5MF) or (ATP5PD and ATP5MG and ATP5MGL and DMAC2L and NSF and ATP5F1A and ATP5F1B and ATP5F1C and ATP5F1D and ATP5F1E and ATP5PB and ATP5MC2 and ATP5ME and ATP5PF and ATP5PO and ATP5MF) or (ATP5PD and ATP5MG and ATP5MGL and DMAC2L and NSF and ATP5F1A and ATP5F1B and ATP5F1C and ATP5F1D and ATP5F1E and ATP5PB and ATP5MC2 and ATP5ME and ATP5PF and ATP5PO and ATP5MF) or (ATP5PD and ATP5MG and ATP5MGL and DMAC2L and NSF and ATP5F1A and ATP5F1B and ATP5F1C and ATP5F1D and ATP5F1E and ATP5PB and ATP5MC2 and ATP5ME and ATP5PF and ATP5PO and ATP5MF) or (ATP5PD and ATP5MG and ATP5MGL and DMAC2L and NSF and ATP5F1A and ATP5F1B and ATP5F1C and ATP5F1D and ATP5F1E and ATP5PB and ATP5MC2 and ATP5ME and ATP5PF and ATP5PO and ATP5MF) or (ATP5PD and ATP5MG and ATP5MGL and DMAC2L and NSF and ATP5F1A and ATP5F1B and ATP5F1C and ATP5F1D and ATP5F1E and ATP5PB and ATP5MC2 and ATP5ME and ATP5PF and ATP5PO and ATP5MF) or (ATP5PD and ATP5MG and ATP5MGL and DMAC2L and NSF and ATP5F1A and ATP5F1B and ATP5F1C and ATP5F1D and ATP5F1E and ATP5PB and ATP5MC2 and ATP5ME and ATP5PF and ATP5PO and ATP5MF) or (ATP5PD and ATP5MG and ATP5MGL and DMAC2L and NSF and ATP5F1A and ATP5F1B and ATP5F1C and ATP5F1D and ATP5F1E and ATP5PB and ATP5MC2 and ATP5ME and ATP5PF and ATP5PO and ATP5MF) or (ATP5PD and ATP5MG and ATP5MGL and DMAC2L and NSF and ATP5F1A and ATP5F1B and ATP5F1C and ATP5F1D and ATP5F1E and ATP5PB and ATP5MC2 and ATP5ME and ATP5PF and ATP5PO and ATP5MF) or (ATP5PD and ATP5MG and ATP5MGL and DMAC2L and NSF and ATP5F1A and ATP5F1B and ATP5F1C and ATP5F1D and ATP5F1E and ATP5PB and ATP5MC2 and ATP5ME and ATP5PF and ATP5PO and ATP5MF) or (ATP5PD and ATP5MG and ATP5MGL and DMAC2L and NSF and ATP5F1A and ATP5F1B and ATP5F1C and ATP5F1D and ATP5F1E and ATP5PB and ATP5MC2 and ATP5ME and ATP5PF and ATP5PO and ATP5MF) or (ATP5PD and ATP5MG and ATP5MGL and DMAC2L and NSF and ATP5F1A and ATP5F1B and ATP5F1C and ATP5F1D and ATP5F1E and ATP5PB and ATP5MC2 and ATP5ME and ATP5PF and ATP5PO and ATP5MF) or (ATP5PD and ATP5MG and ATP5MGL and DMAC2L and NSF and ATP5F1A and ATP5F1B and ATP5F1C and ATP5F1D and ATP5F1E and ATP5PB and ATP5MC2 and ATP5ME and ATP5PF and ATP5PO and ATP5MF) or (ATP5PD and ATP5MG and ATP5MGL and DMAC2L and NSF and ATP5F1A and ATP5F1B and ATP5F1C and ATP5F1D and ATP5F1E and ATP5PB and ATP5MC2 and ATP5ME and ATP5PF and ATP5PO and ATP5MF) or (ATP5PD and ATP5MG and ATP5MGL and DMAC2L and NSF and ATP5F1A and ATP5F1B and ATP5F1C and ATP5F1D and ATP5F1E and ATP5PB and ATP5MC2 and ATP5ME and ATP5PF and ATP5PO and ATP5MF) or (ATP5PD and ATP5MG and ATP5MGL and DMAC2L and NSF and ATP5F1A and ATP5F1B and ATP5F1C and ATP5F1D and ATP5F1E and ATP5PB and ATP5MC2 and ATP5ME and ATP5PF and ATP5PO and ATP5MF) or (ATP5PD and ATP5MG and ATP5MGL and DMAC2L and NSF and ATP5F1A and ATP5F1B and ATP5F1C and ATP5F1D and ATP5F1E and ATP5PB and ATP5MC3 and ATP5ME and ATP5PF and ATP5PO and ATP5MF) or (ATP5PD and ATP5MG and ATP5MGL and DMAC2L and NSF and ATP5F1A and ATP5F1B and ATP5F1C and ATP5F1D and ATP5F1E and ATP5PB and ATP5MC3 and ATP5ME and ATP5PF and ATP5PO and ATP5MF) or (ATP5PD and ATP5MG and ATP5MGL and DMAC2L and NSF and ATP5F1A and ATP5F1B and ATP5F1C and ATP5F1D and ATP5F1E and ATP5PB and ATP5MC3 and ATP5ME and ATP5PF and ATP5PO and ATP5MF) or (ATP5PD and ATP5MG and ATP5MGL and DMAC2L and NSF and ATP5F1A and ATP5F1B and ATP5F1C and ATP5F1D and ATP5F1E and ATP5PB and ATP5MC3 and ATP5ME and ATP5PF and ATP5PO and ATP5MF) or (ATP5PD and ATP5MG and ATP5MGL and DMAC2L and NSF and ATP5F1A and ATP5F1B and ATP5F1C and ATP5F1D and ATP5F1E and ATP5PB and ATP5MC3 and ATP5ME and ATP5PF and ATP5PO and ATP5MF) or (ATP5PD and ATP5MG and ATP5MGL and DMAC2L and NSF and ATP5F1A and ATP5F1B and ATP5F1C and ATP5F1D and ATP5F1E and ATP5PB and ATP5MC3 and ATP5ME and ATP5PF and ATP5PO and ATP5MF) or (ATP5PD and ATP5MG and ATP5MGL and DMAC2L and NSF and ATP5F1A and ATP5F1B and ATP5F1C and ATP5F1D and ATP5F1E and ATP5PB and ATP5MC3 and ATP5ME and ATP5PF and ATP5PO and ATP5MF) or (ATP5PD and ATP5MG and ATP5MGL and DMAC2L and NSF and ATP5F1A and ATP5F1B and ATP5F1C and ATP5F1D and ATP5F1E and ATP5PB and ATP5MC3 and ATP5ME and ATP5PF and ATP5PO and ATP5MF) or (ATP5PD and ATP5MG and ATP5MGL and DMAC2L and NSF and ATP5F1A and ATP5F1B and ATP5F1C and ATP5F1D and ATP5F1E and ATP5PB and ATP5MC3 and ATP5ME and ATP5PF and ATP5PO and ATP5MF) or (ATP5PD and ATP5MG and ATP5MGL and DMAC2L and NSF and ATP5F1A and ATP5F1B and ATP5F1C and ATP5F1D and ATP5F1E and ATP5PB and ATP5MC3 and ATP5ME and ATP5PF and ATP5PO and ATP5MF) or (ATP5PD and ATP5MG and ATP5MGL and DMAC2L and NSF and ATP5F1A and ATP5F1B and ATP5F1C and ATP5F1D and ATP5F1E and ATP5PB and ATP5MC3 and ATP5ME and ATP5PF and ATP5PO and ATP5MF) or (ATP5PD and ATP5MG and ATP5MGL and DMAC2L and NSF and ATP5F1A and ATP5F1B and ATP5F1C and ATP5F1D and ATP5F1E and ATP5PB and ATP5MC3 and ATP5ME and ATP5PF and ATP5PO and ATP5MF) or (ATP5PD and ATP5MG and ATP5MGL and DMAC2L and NSF and ATP5F1A and ATP5F1B and ATP5F1C and ATP5F1D and ATP5F1E and ATP5PB and ATP5MC3 and ATP5ME and ATP5PF and ATP5PO and ATP5MF) or (ATP5PD and ATP5MG and ATP5MGL and DMAC2L and NSF and ATP5F1A and ATP5F1B and ATP5F1C and ATP5F1D and ATP5F1E and ATP5PB and ATP5MC3 and ATP5ME and ATP5PF and ATP5PO and ATP5MF) or (ATP5PD and ATP5MG and ATP5MGL and DMAC2L and NSF and ATP5F1A and ATP5F1B and ATP5F1C and ATP5F1D and ATP5F1E and ATP5PB and ATP5MC3 and ATP5ME and ATP5PF and ATP5PO and ATP5MF) or (ATP5PD and ATP5MG and ATP5MGL and DMAC2L and NSF and ATP5F1A and ATP5F1B and ATP5F1C and ATP5F1D and ATP5F1E and ATP5PB and ATP5MC3 and ATP5ME and ATP5PF and ATP5PO and ATP5MF) or (ATP5PD and ATP5MG and ATP5MGL and DMAC2L and NSF and ATP5F1A and ATP5F1B and ATP5F1C and ATP5F1D and ATP5F1E and ATP5PB and ATP5MC3 and ATP5ME and ATP5PF and ATP5PO and ATP5MF) or (ATP5PD and ATP5MG and ATP5MGL and DMAC2L and NSF and ATP5F1A and ATP5F1B and ATP5F1C and ATP5F1D and ATP5F1E and ATP5PB and ATP5MC3 and ATP5ME and ATP5PF and ATP5PO and ATP5MF) or (ATP5PD and ATP5MG and ATP5MGL and DMAC2L and NSF and ATP5F1A and ATP5F1B and ATP5F1C and ATP5F1D and ATP5F1E and ATP5PB and ATP5MC3 and ATP5ME and ATP5PF and ATP5PO and ATP5MF) or (ATP5PD and ATP5MG and ATP5MGL and DMAC2L and NSF and ATP5F1A and ATP5F1B and ATP5F1C and ATP5F1D and ATP5F1E and ATP5PB and ATP5MC3 and ATP5ME and ATP5PF and ATP5PO and ATP5MF) or (ATP5PD and ATP5MG and ATP5MGL and DMAC2L and NSF and ATP5F1A and ATP5F1B and ATP5F1C and ATP5F1D and ATP5F1E and ATP5PB and ATP5MC3 and ATP5ME and ATP5PF and ATP5PO and ATP5MF) or (ATP5PD and ATP5MG and ATP5MGL and DMAC2L and NSF and ATP5F1A and ATP5F1B and ATP5F1C and ATP5F1D and ATP5F1E and ATP5PB and ATP5MC3 and ATP5ME and ATP5PF and ATP5PO and ATP5MF) or (ATP5PD and ATP5MG and ATP5MGL and DMAC2L and NSF and ATP5F1A and ATP5F1B and ATP5F1C and ATP5F1D and ATP5F1E and ATP5PB and ATP5MC3 and ATP5ME and ATP5PF and ATP5PO and ATP5MF) or (ATP5PD and ATP5MG and ATP5MGL and DMAC2L and NSF and ATP5F1A and ATP5F1B and ATP5F1C and ATP5F1D and ATP5F1E and ATP5PB and ATP5MC3 and ATP5ME and ATP5PF and ATP5PO and ATP5MF) or (ATP5PD and ATP5MG and ATP5MGL and DMAC2L and NSF and ATP5F1A and ATP5F1B and ATP5F1C and ATP5F1D and ATP5F1E and ATP5PB and ATP5MC3 and ATP5ME and ATP5PF and ATP5PO and ATP5MF) or (ATP5PD and ATP5MG and ATP5MGL and DMAC2L and NSF and ATP5F1A and ATP5F1B and ATP5F1C and ATP5F1D and ATP5F1E and ATP5PB and ATP5MC3 and ATP5ME and ATP5PF and ATP5PO and ATP5MF) or (ATP5PD and ATP5MG and ATP5MGL and DMAC2L and NSF and ATP5F1A and ATP5F1B and ATP5F1C and ATP5F1D and ATP5F1E and ATP5PB and ATP5MC3 and ATP5ME and ATP5PF and ATP5PO and ATP5MF) or (ATP5PD and ATP5MG and ATP5MGL and DMAC2L and NSF and ATP5F1A and ATP5F1B and ATP5F1C and ATP5F1D and ATP5F1E and ATP5PB and ATP5MC3 and ATP5ME and ATP5PF and ATP5PO and ATP5MF) or (ATP5PD and ATP5MG and ATP5MGL and DMAC2L and NSF and ATP5F1A and ATP5F1B and ATP5F1C and ATP5F1D and ATP5F1E and ATP5PB and ATP5MC3 and ATP5ME and ATP5PF and ATP5PO and ATP5MF) or (ATP5PD and ATP5MG and ATP5MGL and DMAC2L and NSF and ATP5F1A and ATP5F1B and ATP5F1C and ATP5F1D and ATP5F1E and ATP5PB and ATP5MC3 and ATP5ME and ATP5PF and ATP5PO and ATP5MF) or (ATP5PD and ATP5MG and ATP5MGL and DMAC2L and NSF and ATP5F1A and ATP5F1B and ATP5F1C and ATP5F1D and ATP5F1E and ATP5PB and ATP5MC3 and ATP5ME and ATP5PF and ATP5PO and ATP5MF) or (ATP5PD and ATP5MG and ATP5MGL and DMAC2L and NSF and ATP5F1A and ATP5F1B and ATP5F1C and ATP5F1D and ATP5F1E and ATP5PB and ATP5MC3 and ATP5ME and ATP5PF and ATP5PO and ATP5MF) or (ATP5PD and ATP5MG and ATP5MGL and DMAC2L and NSF and ATP5F1A and ATP5F1B and ATP5F1C and ATP5F1D and ATP5F1E and ATP5PB and ATP5MC3 and ATP5ME and ATP5PF and ATP5PO and ATP5MF) or (ATP5PD and ATP5MG and ATP5MGL and DMAC2L and NSF and ATP5F1A and ATP5F1B and ATP5F1C and ATP5F1D and ATP5F1E and ATP5PB and ATP5MC3 and ATP5ME and ATP5PF and ATP5PO and ATP5MF) or (ATP5PD and ATP5MG and ATP5MGL and DMAC2L and NSF and ATP5F1A and ATP5F1B and ATP5F1C and ATP5F1D and ATP5F1E and ATP5PB and ATP5MC3 and ATP5ME and ATP5PF and ATP5PO and ATP5MF) or (ATP5PD and ATP5MG and ATP5MGL and DMAC2L and NSF and ATP5F1A and ATP5F1B and ATP5F1C and ATP5F1D and ATP5F1E and ATP5PB and ATP5MC3 and ATP5ME and ATP5PF and ATP5PO and ATP5MF) or (ATP5PD and ATP5MG and ATP5MGL and DMAC2L and NSF and ATP5F1A and ATP5F1B and ATP5F1C and ATP5F1D and ATP5F1E and ATP5PB and ATP5MC3 and ATP5ME and ATP5PF and ATP5PO and ATP5MF) or (ATP5PD and ATP5MG and ATP5MGL and DMAC2L and NSF and ATP5F1A and ATP5F1B and ATP5F1C and ATP5F1D and ATP5F1E and ATP5PB and ATP5MC3 and ATP5ME and ATP5PF and ATP5PO and ATP5MF) or (ATP5PD and ATP5MG and ATP5MGL and DMAC2L and NSF and ATP5F1A and ATP5F1B and ATP5F1C and ATP5F1D and ATP5F1E and ATP5PB and ATP5MC3 and ATP5ME and ATP5PF and ATP5PO and ATP5MF) or (ATP5PD and ATP5MG and ATP5MGL and DMAC2L and NSF and ATP5F1A and ATP5F1B and ATP5F1C and ATP5F1D and ATP5F1E and ATP5PB and ATP5MC3 and ATP5ME and ATP5PF and ATP5PO and ATP5MF) or (ATP5PD and ATP5MG and ATP5MGL and DMAC2L and NSF and ATP5F1A and ATP5F1B and ATP5F1C and ATP5F1D and ATP5F1E and ATP5PB and ATP5MC3 and ATP5ME and ATP5PF and ATP5PO and ATP5MF) or (ATP5PD and ATP5MG and ATP5MGL and DMAC2L and NSF and ATP5F1A and ATP5F1B and ATP5F1C and ATP5F1D and ATP5F1E and ATP5PB and ATP5MC3 and ATP5ME and ATP5PF and ATP5PO and ATP5MF) or (ATP5PD and ATP5MG and ATP5MGL and DMAC2L and NSF and ATP5F1A and ATP5F1B and ATP5F1C and ATP5F1D and ATP5F1E and ATP5PB and ATP5MC3 and ATP5ME and ATP5PF and ATP5PO and ATP5MF) or (ATP5PD and ATP5MG and ATP5MGL and DMAC2L and NSF and ATP5F1A and ATP5F1B and ATP5F1C and ATP5F1D and ATP5F1E and ATP5PB and ATP5MC3 and ATP5ME and ATP5PF and ATP5PO and ATP5MF) or (ATP5PD and ATP5MG and ATP5MGL and DMAC2L and NSF and ATP5F1A and ATP5F1B and ATP5F1C and ATP5F1D and ATP5F1E and ATP5PB and ATP5MC3 and ATP5ME and ATP5PF and ATP5PO and ATP5MF) or (ATP5PD and ATP5MG and ATP5MGL and DMAC2L and NSF and ATP5F1A and ATP5F1B and ATP5F1C and ATP5F1D and ATP5F1E and ATP5PB and ATP5MC1 and ATP5ME and ATP5PF and ATP5PO and ATP5MF) or (ATP5PD and ATP5MG and ATP5MGL and DMAC2L and NSF and ATP5F1A and ATP5F1B and ATP5F1C and ATP5F1D and ATP5F1E and ATP5PB and ATP5MC1 and ATP5ME and ATP5PF and ATP5PO and ATP5MF) or (ATP5PD and ATP5MG and ATP5MGL and DMAC2L and NSF and ATP5F1A and ATP5F1B and ATP5F1C and ATP5F1D and ATP5F1E and ATP5PB and ATP5MC1 and ATP5ME and ATP5PF and ATP5PO and ATP5MF) or (ATP5PD and ATP5MG and ATP5MGL and DMAC2L and NSF and ATP5F1A and ATP5F1B and ATP5F1C and ATP5F1D and ATP5F1E and ATP5PB and ATP5MC1 and ATP5ME and ATP5PF and ATP5PO and ATP5MF) or (ATP5PD and ATP5MG and ATP5MGL and DMAC2L and NSF and ATP5F1A and ATP5F1B and ATP5F1C and ATP5F1D and ATP5F1E and ATP5PB and ATP5MC1 and ATP5ME and ATP5PF and ATP5PO and ATP5MF) or (ATP5PD and ATP5MG and ATP5MGL and DMAC2L and NSF and ATP5F1A and ATP5F1B and ATP5F1C and ATP5F1D and ATP5F1E and ATP5PB and ATP5MC1 and ATP5ME and ATP5PF and ATP5PO and ATP5MF) or (ATP5PD and ATP5MG and ATP5MGL and DMAC2L and NSF and ATP5F1A and ATP5F1B and ATP5F1C and ATP5F1D and ATP5F1E and ATP5PB and ATP5MC1 and ATP5ME and ATP5PF and ATP5PO and ATP5MF) or (ATP5PD and ATP5MG and ATP5MGL and DMAC2L and NSF and ATP5F1A and ATP5F1B and ATP5F1C and ATP5F1D and ATP5F1E and ATP5PB and ATP5MC1 and ATP5ME and ATP5PF and ATP5PO and ATP5MF) or (ATP5PD and ATP5MG and ATP5MGL and DMAC2L and NSF and ATP5F1A and ATP5F1B and ATP5F1C and ATP5F1D and ATP5F1E and ATP5PB and ATP5MC1 and ATP5ME and ATP5PF and ATP5PO and ATP5MF) or (ATP5PD and ATP5MG and ATP5MGL and DMAC2L and NSF and ATP5F1A and ATP5F1B and ATP5F1C and ATP5F1D and ATP5F1E and ATP5PB and ATP5MC1 and ATP5ME and ATP5PF and ATP5PO and ATP5MF) or (ATP5PD and ATP5MG and ATP5MGL and DMAC2L and NSF and ATP5F1A and ATP5F1B and ATP5F1C and ATP5F1D and ATP5F1E and ATP5PB and ATP5MC1 and ATP5ME and ATP5PF and ATP5PO and ATP5MF) or (ATP5PD and ATP5MG and ATP5MGL and DMAC2L and NSF and ATP5F1A and ATP5F1B and ATP5F1C and ATP5F1D and ATP5F1E and ATP5PB and ATP5MC1 and ATP5ME and ATP5PF and ATP5PO and ATP5MF) or (ATP5PD and ATP5MG and ATP5MGL and DMAC2L and NSF and ATP5F1A and ATP5F1B and ATP5F1C and ATP5F1D and ATP5F1E and ATP5PB and ATP5MC1 and ATP5ME and ATP5PF and ATP5PO and ATP5MF) or (ATP5PD and ATP5MG and ATP5MGL and DMAC2L and NSF and ATP5F1A and ATP5F1B and ATP5F1C and ATP5F1D and ATP5F1E and ATP5PB and ATP5MC1 and ATP5ME and ATP5PF and ATP5PO and ATP5MF) or (ATP5PD and ATP5MG and ATP5MGL and DMAC2L and NSF and ATP5F1A and ATP5F1B and ATP5F1C and ATP5F1D and ATP5F1E and ATP5PB and ATP5MC1 and ATP5ME and ATP5PF and ATP5PO and ATP5MF) or (ATP5PD and ATP5MG and ATP5MGL and DMAC2L and NSF and ATP5F1A and ATP5F1B and ATP5F1C and ATP5F1D and ATP5F1E and ATP5PB and ATP5MC1 and ATP5ME and ATP5PF and ATP5PO and ATP5MF) or (ATP5PD and ATP5MG and ATP5MGL and DMAC2L and NSF and ATP5F1A and ATP5F1B and ATP5F1C and ATP5F1D and ATP5F1E and ATP5PB and ATP5MC1 and ATP5ME and ATP5PF and ATP5PO and ATP5MF) or (ATP5PD and ATP5MG and ATP5MGL and DMAC2L and NSF and ATP5F1A and ATP5F1B and ATP5F1C and ATP5F1D and ATP5F1E and ATP5PB and ATP5MC1 and ATP5ME and ATP5PF and ATP5PO and ATP5MF) or (ATP5PD and ATP5MG and ATP5MGL and DMAC2L and NSF and ATP5F1A and ATP5F1B and ATP5F1C and ATP5F1D and ATP5F1E and ATP5PB and ATP5MC1 and ATP5ME and ATP5PF and ATP5PO and ATP5MF) or (ATP5PD and ATP5MG and ATP5MGL and DMAC2L and NSF and ATP5F1A and ATP5F1B and ATP5F1C and ATP5F1D and ATP5F1E and ATP5PB and ATP5MC1 and ATP5ME and ATP5PF and ATP5PO and ATP5MF) or (ATP5PD and ATP5MG and ATP5MGL and DMAC2L and NSF and ATP5F1A and ATP5F1B and ATP5F1C and ATP5F1D and ATP5F1E and ATP5PB and ATP5MC1 and ATP5ME and ATP5PF and ATP5PO and ATP5MF) or (ATP5PD and ATP5MG and ATP5MGL and DMAC2L and NSF and ATP5F1A and ATP5F1B and ATP5F1C and ATP5F1D and ATP5F1E and ATP5PB and ATP5MC1 and ATP5ME and ATP5PF and ATP5PO and ATP5MF) or (ATP5PD and ATP5MG and ATP5MGL and DMAC2L and NSF and ATP5F1A and ATP5F1B and ATP5F1C and ATP5F1D and ATP5F1E and ATP5PB and ATP5MC1 and ATP5ME and ATP5PF and ATP5PO and ATP5MF) or (ATP5PD and ATP5MG and ATP5MGL and DMAC2L and NSF and ATP5F1A and ATP5F1B and ATP5F1C and ATP5F1D and ATP5F1E and ATP5PB and ATP5MC1 and ATP5ME and ATP5PF and ATP5PO and ATP5MF) or (ATP5PD and ATP5MG and ATP5MGL and DMAC2L and NSF and ATP5F1A and ATP5F1B and ATP5F1C and ATP5F1D and ATP5F1E and ATP5PB and ATP5MC1 and ATP5ME and ATP5PF and ATP5PO and ATP5MF) or (ATP5PD and ATP5MG and ATP5MGL and DMAC2L and NSF and ATP5F1A and ATP5F1B and ATP5F1C and ATP5F1D and ATP5F1E and ATP5PB and ATP5MC1 and ATP5ME and ATP5PF and ATP5PO and ATP5MF) or (ATP5PD and ATP5MG and ATP5MGL and DMAC2L and NSF and ATP5F1A and ATP5F1B and ATP5F1C and ATP5F1D and ATP5F1E and ATP5PB and ATP5MC1 and ATP5ME and ATP5PF and ATP5PO and ATP5MF) or (ATP5PD and ATP5MG and ATP5MGL and DMAC2L and NSF and ATP5F1A and ATP5F1B and ATP5F1C and ATP5F1D and ATP5F1E and ATP5PB and ATP5MC1 and ATP5ME and ATP5PF and ATP5PO and ATP5MF) or (ATP5PD and ATP5MG and ATP5MGL and DMAC2L and NSF and ATP5F1A and ATP5F1B and ATP5F1C and ATP5F1D and ATP5F1E and ATP5PB and ATP5MC1 and ATP5ME and ATP5PF and ATP5PO and ATP5MF) or (ATP5PD and ATP5MG and ATP5MGL and DMAC2L and NSF and ATP5F1A and ATP5F1B and ATP5F1C and ATP5F1D and ATP5F1E and ATP5PB and ATP5MC1 and ATP5ME and ATP5PF and ATP5PO and ATP5MF) or (ATP5PD and ATP5MG and ATP5MGL and DMAC2L and NSF and ATP5F1A and ATP5F1B and ATP5F1C and ATP5F1D and ATP5F1E and ATP5PB and ATP5MC2 and ATP5ME and ATP5PF and ATP5PO and ATP5MF) or (ATP5PD and ATP5MG and ATP5MGL and DMAC2L and NSF and ATP5F1A and ATP5F1B and ATP5F1C and ATP5F1D and ATP5F1E and ATP5PB and ATP5MC2 and ATP5ME and ATP5PF and ATP5PO and ATP5MF) or (ATP5PD and ATP5MG and ATP5MGL and DMAC2L and NSF and ATP5F1A and ATP5F1B and ATP5F1C and ATP5F1D and ATP5F1E and ATP5PB and ATP5MC2 and ATP5ME and ATP5PF and ATP5PO and ATP5MF) or (ATP5PD and ATP5MG and ATP5MGL and DMAC2L and NSF and ATP5F1A and ATP5F1B and ATP5F1C and ATP5F1D and ATP5F1E and ATP5PB and ATP5MC2 and ATP5ME and ATP5PF and ATP5PO and ATP5MF) or (ATP5PD and ATP5MG and ATP5MGL and DMAC2L and NSF and ATP5F1A and ATP5F1B and ATP5F1C and ATP5F1D and ATP5F1E and ATP5PB and ATP5MC2 and ATP5ME and ATP5PF and ATP5PO and ATP5MF) or (ATP5PD and ATP5MG and ATP5MGL and DMAC2L and NSF and ATP5F1A and ATP5F1B and ATP5F1C and ATP5F1D and ATP5F1E and ATP5PB and ATP5MC2 and ATP5ME and ATP5PF and ATP5PO and ATP5MF) or (ATP5PD and ATP5MG and ATP5MGL and DMAC2L and NSF and ATP5F1A and ATP5F1B and ATP5F1C and ATP5F1D and ATP5F1E and ATP5PB and ATP5MC2 and ATP5ME and ATP5PF and ATP5PO and ATP5MF) or (ATP5PD and ATP5MG and ATP5MGL and DMAC2L and NSF and ATP5F1A and ATP5F1B and ATP5F1C and ATP5F1D and ATP5F1E and ATP5PB and ATP5MC2 and ATP5ME and ATP5PF and ATP5PO and ATP5MF) or (ATP5PD and ATP5MG and ATP5MGL and DMAC2L and NSF and ATP5F1A and ATP5F1B and ATP5F1C and ATP5F1D and ATP5F1E and ATP5PB and ATP5MC2 and ATP5ME and ATP5PF and ATP5PO and ATP5MF) or (ATP5PD and ATP5MG and ATP5MGL and DMAC2L and NSF and ATP5F1A and ATP5F1B and ATP5F1C and ATP5F1D and ATP5F1E and ATP5PB and ATP5MC2 and ATP5ME and ATP5PF and ATP5PO and ATP5MF) or (ATP5PD and ATP5MG and ATP5MGL and DMAC2L and NSF and ATP5F1A and ATP5F1B and ATP5F1C and ATP5F1D and ATP5F1E and ATP5PB and ATP5MC2 and ATP5ME and ATP5PF and ATP5PO and ATP5MF) or (ATP5PD and ATP5MG and ATP5MGL and DMAC2L and NSF and ATP5F1A and ATP5F1B and ATP5F1C and ATP5F1D and ATP5F1E and ATP5PB and ATP5MC2 and ATP5ME and ATP5PF and ATP5PO and ATP5MF) or (ATP5PD and ATP5MG and ATP5MGL and DMAC2L and NSF and ATP5F1A and ATP5F1B and ATP5F1C and ATP5F1D and ATP5F1E and ATP5PB and ATP5MC2 and ATP5ME and ATP5PF and ATP5PO and ATP5MF) or (ATP5PD and ATP5MG and ATP5MGL and DMAC2L and NSF and ATP5F1A and ATP5F1B and ATP5F1C and ATP5F1D and ATP5F1E and ATP5PB and ATP5MC2 and ATP5ME and ATP5PF and ATP5PO and ATP5MF) or (ATP5PD and ATP5MG and ATP5MGL and DMAC2L and NSF and ATP5F1A and ATP5F1B and ATP5F1C and ATP5F1D and ATP5F1E and ATP5PB and ATP5MC2 and ATP5ME and ATP5PF and ATP5PO and ATP5MF) or (ATP5PD and ATP5MG and ATP5MGL and DMAC2L and NSF and ATP5F1A and ATP5F1B and ATP5F1C and ATP5F1D and ATP5F1E and ATP5PB and ATP5MC2 and ATP5ME and ATP5PF and ATP5PO and ATP5MF) or (ATP5PD and ATP5MG and ATP5MGL and DMAC2L and NSF and ATP5F1A and ATP5F1B and ATP5F1C and ATP5F1D and ATP5F1E and ATP5PB and ATP5MC2 and ATP5ME and ATP5PF and ATP5PO and ATP5MF) or (ATP5PD and ATP5MG and ATP5MGL and DMAC2L and NSF and ATP5F1A and ATP5F1B and ATP5F1C and ATP5F1D and ATP5F1E and ATP5PB and ATP5MC2 and ATP5ME and ATP5PF and ATP5PO and ATP5MF) or (ATP5PD and ATP5MG and ATP5MGL and DMAC2L and NSF and ATP5F1A and ATP5F1B and ATP5F1C and ATP5F1D and ATP5F1E and ATP5PB and ATP5MC2 and ATP5ME and ATP5PF and ATP5PO and ATP5MF) or (ATP5PD and ATP5MG and ATP5MGL and DMAC2L and NSF and ATP5F1A and ATP5F1B and ATP5F1C and ATP5F1D and ATP5F1E and ATP5PB and ATP5MC2 and ATP5ME and ATP5PF and ATP5PO and ATP5MF) or (ATP5PD and ATP5MG and ATP5MGL and DMAC2L and NSF and ATP5F1A and ATP5F1B and ATP5F1C and ATP5F1D and ATP5F1E and ATP5PB and ATP5MC2 and ATP5ME and ATP5PF and ATP5PO and ATP5MF) or (ATP5PD and ATP5MG and ATP5MGL and DMAC2L and NSF and ATP5F1A and ATP5F1B and ATP5F1C and ATP5F1D and ATP5F1E and ATP5PB and ATP5MC2 and ATP5ME and ATP5PF and ATP5PO and ATP5MF) or (ATP5PD and ATP5MG and ATP5MGL and DMAC2L and NSF and ATP5F1A and ATP5F1B and ATP5F1C and ATP5F1D and ATP5F1E and ATP5PB and ATP5MC2 and ATP5ME and ATP5PF and ATP5PO and ATP5MF) or (ATP5PD and ATP5MG and ATP5MGL and DMAC2L and NSF and ATP5F1A and ATP5F1B and ATP5F1C and ATP5F1D and ATP5F1E and ATP5PB and ATP5MC2 and ATP5ME and ATP5PF and ATP5PO and ATP5MF) or (ATP5PD and ATP5MG and ATP5MGL and DMAC2L and NSF and ATP5F1A and ATP5F1B and ATP5F1C and ATP5F1D and ATP5F1E and ATP5PB and ATP5MC2 and ATP5ME and ATP5PF and ATP5PO and ATP5MF) or (ATP5PD and ATP5MG and ATP5MGL and DMAC2L and NSF and ATP5F1A and ATP5F1B and ATP5F1C and ATP5F1D and ATP5F1E and ATP5PB and ATP5MC2 and ATP5ME and ATP5PF and ATP5PO and ATP5MF) or (ATP5PD and ATP5MG and ATP5MGL and DMAC2L and NSF and ATP5F1A and ATP5F1B and ATP5F1C and ATP5F1D and ATP5F1E and ATP5PB and ATP5MC2 and ATP5ME and ATP5PF and ATP5PO and ATP5MF) or (ATP5PD and ATP5MG and ATP5MGL and DMAC2L and NSF and ATP5F1A and ATP5F1B and ATP5F1C and ATP5F1D and ATP5F1E and ATP5PB and ATP5MC2 and ATP5ME and ATP5PF and ATP5PO and ATP5MF) or (ATP5PD and ATP5MG and ATP5MGL and DMAC2L and NSF and ATP5F1A and ATP5F1B and ATP5F1C and ATP5F1D and ATP5F1E and ATP5PB and ATP5MC2 and ATP5ME and ATP5PF and ATP5PO and ATP5MF) or (ATP5PD and ATP5MG and ATP5MGL and DMAC2L and NSF and ATP5F1A and ATP5F1B and ATP5F1C and ATP5F1D and ATP5F1E and ATP5PB and ATP5MC2 and ATP5ME and ATP5PF and ATP5PO and ATP5MF) or (ATP5PD and ATP5MG and ATP5MGL and DMAC2L and NSF and ATP5F1A and ATP5F1B and ATP5F1C and ATP5F1D and ATP5F1E and ATP5PB and ATP5MC3 and ATP5ME and ATP5PF and ATP5PO and ATP5MF) or (ATP5PD and ATP5MG and ATP5MGL and DMAC2L and NSF and ATP5F1A and ATP5F1B and ATP5F1C and ATP5F1D and ATP5F1E and ATP5PB and ATP5MC3 and ATP5ME and ATP5PF and ATP5PO and ATP5MF) or (ATP5PD and ATP5MG and ATP5MGL and DMAC2L and NSF and ATP5F1A and ATP5F1B and ATP5F1C and ATP5F1D and ATP5F1E and ATP5PB and ATP5MC3 and ATP5ME and ATP5PF and ATP5PO and ATP5MF) or (ATP5PD and ATP5MG and ATP5MGL and DMAC2L and NSF and ATP5F1A and ATP5F1B and ATP5F1C and ATP5F1D and ATP5F1E and ATP5PB and ATP5MC3 and ATP5ME and ATP5PF and ATP5PO and ATP5MF) or (ATP5PD and ATP5MG and ATP5MGL and DMAC2L and NSF and ATP5F1A and ATP5F1B and ATP5F1C and ATP5F1D and ATP5F1E and ATP5PB and ATP5MC3 and ATP5ME and ATP5PF and ATP5PO and ATP5MF) or (ATP5PD and ATP5MG and ATP5MGL and DMAC2L and NSF and ATP5F1A and ATP5F1B and ATP5F1C and ATP5F1D and ATP5F1E and ATP5PB and ATP5MC3 and ATP5ME and ATP5PF and ATP5PO and ATP5MF) or (ATP5PD and ATP5MG and ATP5MGL and DMAC2L and NSF and ATP5F1A and ATP5F1B and ATP5F1C and ATP5F1D and ATP5F1E and ATP5PB and ATP5MC3 and ATP5ME and ATP5PF and ATP5PO and ATP5MF) or (ATP5PD and ATP5MG and ATP5MGL and DMAC2L and NSF and ATP5F1A and ATP5F1B and ATP5F1C and ATP5F1D and ATP5F1E and ATP5PB and ATP5MC3 and ATP5ME and ATP5PF and ATP5PO and ATP5MF) or (ATP5PD and ATP5MG and ATP5MGL and DMAC2L and NSF and ATP5F1A and ATP5F1B and ATP5F1C and ATP5F1D and ATP5F1E and ATP5PB and ATP5MC3 and ATP5ME and

Subsystem: Oxidative Phosphorylation